One subsystem of Generated by homology with MetaCyc database (JunGeng/Microbiota-D3), a genome-scale metabolic model of Bacteroides uniformis ATCC 8492: 3 reactions and 3 genes.

reaction | equation | compartment | EC | gene rule | PMID
(2-amino-4-hydroxy-7,8-dihydropteridin-6-yl)methyl-diphosphate:4-aminobenzoate 2-amino-4-hydroxydihydropteridine-6-methenyltransferase;dihydropteroate synthase | (7,8-dihydropterin-6-yl)methyl diphosphate + 4-aminobenzoate -> 7,8-dihydropteroate + diphosphate | system | 2.5.1.15 | folP [WP_005824910.1] | -
dihydrofolate synthetase;folylpolyglutamate synthase | 7,8-dihydropteroate + ATP + L-glutamate -> ADP + 7,8-dihydrofolate monoglutamate + H+ + phosphate | system | 6.3.2.12 | QWU49_RS16875 [WP_005831378.1] | -
dihydrofolate reductase | DIHYDROFOLATE-GLU-N + NADPH + H+ -> NADP+ + H4PteGlun | system | 1.5.1.3 | QWU49_RS18805 [WP_005827102.1] | -

Subsystem: tetrahydrofolate biosynthesis